Cardiolipin Biosynthesis CL(i-13:0/i-15:0/a-25:0/a-15:0)[rac] (SMP0510943)

Organism: Mus musculus
Category: Metabolite Pathway / Metabolic

Reactions among these elements:
1. Dihydroxyacetone phosphate + NADH => Glycerol 3-phosphate + NAD; catalysed by Glycerol-3-phosphate dehydrogenase [NAD(+)], cytoplasmic (Gpd1)
2. Isotridecanoyl-CoA + Glycerol 3-phosphate => Coenzyme A + LysoPA(i-13:0/0:0); catalysed by Glycerol-3-phosphate acyltransferase
3. LysoPA(i-13:0/0:0) + Isopentadecanoyl-CoA => PA(i-13:0/i-15:0) + Coenzyme A; catalysed by 1-Acyl-sn-glycerol-3-phosphate acyltransferase epsilon
4. Cytidine triphosphate + PA(i-13:0/i-15:0) => Pyrophosphate + CDP-DG(i-13:0/i-15:0); catalysed by Phosphatidate cytidylyltransferase 2
5. CDP-DG(i-13:0/i-15:0) + Glycerol 3-phosphate => PGP(i-13:0/i-15:0) + Cytidine monophosphate; catalysed by CDP-diacylglycerol--glycerol-3-phosphate 3-phosphatidyltransferase, mitochondrial

Proteins:
Glycerol-3-phosphate dehydrogenase [NAD(+)], cytoplasmic (Gpd1, P13707); Glycerol-3-phosphate dehydrogenase [NAD(+)], cytoplasmic (Gpd1, Q5DTS5); 1-Acyl-sn-glycerol-3-phosphate acyltransferase epsilon (Agpat5, Q9D1E8); 1-acyl-sn-glycerol-3-phosphate acyltransferase epsilon (Agpat5, Q8CGN6); Phosphatidate cytidylyltransferase 2 (Cds2, Q99L43); Phosphatidate cytidylyltransferase 2 (Cds2, Q6NSU1); CDP-diacylglycerol--glycerol-3-phosphate 3-phosphatidyltransferase, mitochondrial (Pgs1, Q8BHF7); CDP-diacylglycerol--glycerol-3-phosphate 3-phosphatidyltransferase, mitochondrial (Pgs1, Q8R4R7); Phosphatidylglycerophosphatase and protein-tyrosine phosphatase 1 (Ptpmt1, Q66GT5); Phosphatidylglycerophosphatase and protein-tyrosine phosphatase 1 (Ptpmt1, Q9D622); Glycerol-3-phosphate acyltransferase; Cardiolipin synthase

Genes in the diagram:
Gpam, Crls1

Metabolites:
CDP-DG(a-25:0/a-15:0); CDP-DG(i-13:0/i-15:0); Coenzyme A; Cytidine monophosphate; Cytidine triphosphate; Dihydroxyacetone phosphate; Glycerol 3-phosphate; Hydrogen Ion; Isopentadecanoyl-CoA; Isotridecanoyl-CoA; LysoPA(i-13:0/0:0); NAD; NADH; PA(i-13:0/i-15:0); PG(16:0/16:0); PGP(i-13:0/i-15:0); Phosphate; Pyrophosphate; Water

Description:
Cardiolipin (CL) is an important component of the inner mitochondrial membrane where it constitutes about 20% of the total lipid composition. It is essential for the optimal function of numerous enzymes that are involved in mitochondrial energy metabolism (Wikipedia). Cardiolipin biosynthesis occurs mainly in the mitochondria, but there also exists an alternative synthesis route for CDP-diacylglycerol that takes place in the endoplasmic reticulum. This second route may supplement this pathway. All membrane-localized enzymes are coloured dark green in the image. First, dihydroxyacetone phosphate (or glycerone phosphate) from glycolysis is used by the cytosolic enzyme glycerol-3-phosphate dehydrogenase [NAD(+)] to synthesize sn-glycerol 3-phosphate. Second, the mitochondrial outer membrane enzyme glycerol-3-phosphate acyltransferase esterifies an acyl-group to the sn-1 position of sn-glycerol 3-phosphate to form 1-acyl-sn-glycerol 3-phosphate (lysophosphatidic acid or LPA). Third, the enzyme 1-acyl-sn-glycerol-3-phosphate acyltransferase converts LPA into phosphatidic acid (PA or 1,2-diacyl-sn-glycerol 3-phosphate) by esterifying an acyl-group to the sn-2 position of the glycerol backbone. PA is then transferred to the inner mitochondrial membrane to continue cardiolipin synthesis. Fourth, magnesium-dependent phosphatidate cytidylyltransferase catalyzes the conversion of PA into CDP-diacylglycerol. Fifth, CDP-diacylglycerol--glycerol-3-phosphate 3-phosphatidyltransferase synthesizes phosphatidylglycerophosphate (PGP). Sixth, phosphatidylglycerophosphatase and protein-tyrosine phosphatase dephosphorylates PGP to form phosphatidylglycerol (PG). Last, cardiolipin synthase catalyzes the synthesis of cardiolipin by transferring a phosphatidyl group from a second CDP-diacylglycerol to PG. It requires a divalent metal cation cofactor.

References:
PMID 3027100, PMID 3755721, PMID 3015943, PMID 1721057, PMID 16682971, PMID 16141072